A KEGG organism pathway
Organism: Edaphobacter sp. 12200R-103 (Prokaryotes > Bacteria > Acidobacteriota > Edaphobacter) (part 6 of 6)
Projected from a reference pathway through KEGG orthologs, so not all of it need apply to this organism.

Further reactions:
Reduced FMN <=> Prenylated FMNH2. Dimethylallyl phosphate + Reduced FMN <=> Prenylated FMNH2 + Orthophosphate (R11225, EC 2.5.1.129). Catalysed by flavin prenyltransferase: GWR55_07845.
L-Ribulose 5-phosphate <=> L-Ribulose. ATP + L-Ribulose <=> ADP + L-Ribulose 5-phosphate (R02439, EC 2.7.1.16). Catalysed by L-ribulokinase: GWR55_05085.
Molybdoenzyme molybdenum cofactor <=> Guanylyl molybdenum cofactor. Molybdoenzyme molybdenum cofactor + GTP <=> Guanylyl molybdenum cofactor + Diphosphate (R11581, EC 2.7.7.77). Catalysed by molybdenum cofactor guanylyltransferase: GWR55_06860.
Propanoate <=> Propanoyl-CoA. ATP + Propanoate + CoA <=> AMP + Diphosphate + Propanoyl-CoA (R00925, EC 6.2.1.1). Catalysed by acetyl-CoA synthetase: acs.
Propanoate <=> Propanoyl phosphate. ATP + Propanoate <=> ADP + Propanoyl phosphate (R01353, EC 2.7.2.1). Catalysed by acetate kinase: GWR55_11520.
D-Tagatose 6-phosphate <=> D-Tagatose 1,6-bisphosphate. D-Tagatose 6-phosphate + ATP <=> D-Tagatose 1,6-bisphosphate + ADP (R03236, EC 2.7.1.11). Catalysed by ATP-dependent phosphofructokinase / diphosphate-dependent phosphofructokinase: GWR55_04745.
D-Tagatose 1,6-bisphosphate <=> D-Glyceraldehyde 3-phosphate. D-Tagatose 1,6-bisphosphate <=> Glycerone phosphate + D-Glyceraldehyde 3-phosphate (R01069, EC 4.1.2.40). Catalysed by tagatose 1,6-diphosphate aldolase: GWR55_02520.
myo-Inositol 4-phosphate <=> myo-Inositol. myo-Inositol 4-phosphate + H2O <=> myo-Inositol + Orthophosphate (R01186, EC 3.1.3.25). Catalysed by myo-inositol-1(or 4)-monophosphatase: GWR55_02690.
Agmatine <=> N-Carbamoylputrescine. Agmatine + H2O <=> N-Carbamoylputrescine + Ammonia (R01416, EC 3.5.3.12). Catalysed by agmatine deiminase: GWR55_07800.
N-Carbamoylputrescine <=> Putrescine. N-Carbamoylputrescine + H2O <=> Putrescine + CO2 + Ammonia (R01152, EC 3.5.1.53). Catalysed by N-carbamoylputrescine amidase: GWR55_06055.
3,4-Dihydroxymandelaldehyde <=> 3,4-Dihydroxyphenylethyleneglycol. 3,4-Dihydroxyphenylethyleneglycol + NAD+ <=> 3,4-Dihydroxymandelaldehyde + NADH + H+ (R04880, EC 1.1.1.1). Catalysed by alcohol dehydrogenase, propanol-preferring: GWR55_12600.
Creatinine <=> Creatine. Creatinine + H2O <=> Creatine (R01884, EC 3.5.2.10). Catalysed by creatinine amidohydrolase: GWR55_12090.
L-Glutamate 5-semialdehyde <=> L-Glutamate. L-Glutamate 5-semialdehyde + NAD+ + H2O <=> L-Glutamate + NADH + H+ (R00245, EC 1.2.1.88). Catalysed by 1-pyrroline-5-carboxylate dehydrogenase: pruA.
3'-Phosphoadenylyl sulfate <=> Adenylyl sulfate. 3'-Phosphoadenylyl sulfate + H2O <=> Adenylyl sulfate + Orthophosphate (R00508, EC 3.1.3.7). Catalysed by bifunctional oligoribonuclease and PAP phosphatase NrnA: GWR55_18710.
D-Galactose <=> D-Tagatose (R13545, EC 5.3.1.4). Catalysed by L-arabinose isomerase: GWR55_04390.
Arabinan <=> L-Arabinose. Arabinan + H2O <=> Arabinan + L-Arabinose (R01762, EC 3.2.1.55). Catalysed by alpha-L-arabinofuranosidase: GWR55_06160, GWR55_06380, GWR55_13985, GWR55_16640.
Lactose <=> alpha-D-Glucose + D-Galactose. Lactose + H2O <=> alpha-D-Glucose + D-Galactose (R01678, EC 3.2.1.23). Catalysed by beta-galactosidase: GWR55_05865.
Raffinose <=> Sucrose. Raffinose + H2O <=> D-Galactose + Sucrose (R01103, EC 3.2.1.22). Catalysed by alpha-galactosidase: GWR55_06070, GWR55_13015.
Raffinose <=> Melibiose. Raffinose + H2O <=> Melibiose + D-Fructose (R02410, EC 3.2.1.26). Catalysed by beta-fructofuranosidase: GWR55_03015.
Melibiose <=> D-Glucose. Melibiose + H2O <=> D-Galactose + D-Glucose (R01101, EC 3.2.1.22). Catalysed by alpha-galactosidase: GWR55_06070, GWR55_13015.
Stachyose <=> D-Gal alpha 1->6D-Gal alpha 1->6D-Glucose. Stachyose + H2O <=> D-Gal alpha 1->6D-Gal alpha 1->6D-Glucose + D-Fructose (R03635, EC 3.2.1.26). Catalysed by beta-fructofuranosidase: GWR55_03015.
D-Gal alpha 1->6D-Gal alpha 1->6D-Glucose <=> D-Galactose. D-Gal alpha 1->6D-Gal alpha 1->6D-Glucose + H2O <=> D-Galactose + Melibiose (R05549, EC 3.2.1.22). Catalysed by alpha-galactosidase: GWR55_06070, GWR55_13015.
Raffinose <=> Stachyose. Stachyose + H2O <=> Raffinose + D-Galactose (R03634, EC 3.2.1.22). Catalysed by alpha-galactosidase: GWR55_06070, GWR55_13015.
sn-Glycerol 3-phosphate <=> Glycerone phosphate. sn-Glycerol 3-phosphate + NAD+ <=> Glycerone phosphate + NADH + H+ (R00842, EC 1.1.1.94). Catalysed by glycerol-3-phosphate dehydrogenase (NAD(P)+): GWR55_09130.
sn-Glycerol 3-phosphate <=> Glycerone phosphate. sn-Glycerol 3-phosphate + NADP+ <=> Glycerone phosphate + NADPH + H+ (R00844, EC 1.1.1.94). Catalysed by glycerol-3-phosphate dehydrogenase (NAD(P)+): GWR55_09130.
sn-Glycerol 3-phosphate <=> Glycerol. ATP + Glycerol <=> ADP + sn-Glycerol 3-phosphate (R00847, EC 2.7.1.30). Catalysed by glycerol kinase: glpK (GWR55_17075).
sn-Glycerol 3-phosphate <=> Glycerone phosphate. sn-Glycerol 3-phosphate + FAD <=> Glycerone phosphate + FADH2 (R00848, EC 1.1.5.3). Catalysed by glycerol-3-phosphate dehydrogenase: GWR55_17070.
sn-Glycerol 3-phosphate <=> 1-Acyl-sn-glycerol 3-phosphate. Acyl phosphate + sn-Glycerol 3-phosphate <=> 1-Acyl-sn-glycerol 3-phosphate + Orthophosphate (R12241, EC 2.3.1.275). Catalysed by acyl phosphate:glycerol-3-phosphate acyltransferase: plsY (GWR55_09125).
N-Acetyl-D-glucosamine 6-phosphate <=> D-Glucosamine 6-phosphate. N-Acetyl-D-glucosamine 6-phosphate + H2O <=> D-Glucosamine 6-phosphate + Acetate (R02059, EC 3.5.1.25). Catalysed by N-acetylglucosamine-6-phosphate deacetylase: nagA (GWR55_03130), GWR55_13655.
N-Acetyl-D-glucosamine 6-phosphate <=> N-Acetyl-D-mannosamine 6-phosphate (R02087, EC 5.1.3.9). Catalysed by N-acetylmannosamine-6-phosphate 2-epimerase / N-acetylmannosamine kinase: GWR55_15345.
N-Acetyl-D-glucosamine 6-phosphate <=> N-Acetylmuramic acid 6-phosphate. (R)-Lactate + N-Acetyl-D-glucosamine 6-phosphate <=> N-Acetylmuramic acid 6-phosphate + H2O (R08555, EC 4.2.1.126). Catalysed by N-acetylmuramic acid 6-phosphate etherase: murQ (GWR55_01425), murQ (GWR55_12615).
cis-4-Hydroxy-D-proline <=> 1-Pyrroline-4-hydroxy-2-carboxylate. cis-4-Hydroxy-D-proline + Oxygen <=> 1-Pyrroline-4-hydroxy-2-carboxylate + Hydrogen peroxide (R04221, EC 1.4.3.3). Catalysed by D-amino-acid oxidase: GWR55_00010.
Phytic acid <=> Inositol 1,2,3,5,6-pentakisphosphate. Phytic acid + H2O <=> Inositol 1,2,3,5,6-pentakisphosphate + Orthophosphate (R03372, EC 3.1.3.26). Catalysed by 4-phytase / acid phosphatase: GWR55_14565.
Lactosylceramide <=> Globotriaosylceramide. H2O + Globotriaosylceramide <=> D-Galactose + Lactosylceramide (R05961, EC 3.2.1.22). Catalysed by alpha-galactosidase: GWR55_06070, GWR55_13015.
Globotriaosylceramide <=> Globoside. H2O + Globoside <=> N-Acetyl-D-galactosamine + Globotriaosylceramide (R05963, EC 3.2.1.52). Catalysed by hexosaminidase: GWR55_03140, GWR55_06395, GWR55_15135.
GM3 <=> GM2. GM2 + H2O <=> GM3 + N-Acetyl-D-galactosamine (R06004, EC 3.2.1.52). Catalysed by hexosaminidase: GWR55_03140, GWR55_06395, GWR55_15135.
Pectate <=> D-Galacturonate. Pectate + H2O <=> D-Galacturonate + Pectate (R01982, EC 3.2.1.15). Catalysed by polygalacturonase: GWR55_16700.
4-(4-Deoxy-alpha-D-gluc-4-enuronosyl)-D-galacturonate <=> 5-Dehydro-4-deoxy-D-glucuronate. 4-(4-Deoxy-alpha-D-gluc-4-enuronosyl)-D-galacturonate <=> 2 5-Dehydro-4-deoxy-D-glucuronate (R04382, EC 4.2.2.6). Catalysed by oligogalacturonide lyase: GWR55_03200, GWR55_17370.
5-Dehydro-4-deoxy-D-glucuronate <=> (4S)-4,6-Dihydroxy-2,5-dioxohexanoate (R04383, EC 5.3.1.17). Catalysed by 4-deoxy-L-threo-5-hexosulose-uronate ketol-isomerase: kduI (GWR55_06500).
Digalacturonate <=> 4-Deoxy-L-threo-hex-4-enopyranuronate. Digalacturonate <=> 4-Deoxy-L-threo-hex-4-enopyranuronate + D-Galacturonate (R13198, EC 4.2.2.6). Catalysed by oligogalacturonide lyase: GWR55_03200, GWR55_17370.
4-Deoxy-L-threo-hex-4-enopyranuronate <=> 5-Dehydro-4-deoxy-D-glucuronate (R13196, EC 4.2.99.25). Catalysed by unsaturated pyranuronate lyase: GWR55_17025.
Ethanolamine <=> Acetaldehyde. Ethanolamine <=> Acetaldehyde + Ammonia (R00749, EC 4.3.1.7). Catalysed by ethanolamine ammonia-lyase large subunit: GWR55_04645; ethanolamine ammonia-lyase small subunit: GWR55_04650.
CDP-diacylglycerol <=> Phosphatidylglycerophosphate. CDP-diacylglycerol + sn-Glycerol 3-phosphate <=> CMP + Phosphatidylglycerophosphate (R01801, EC 2.7.8.5). Catalysed by CDP-diacylglycerol---glycerol-3-phosphate 3-phosphatidyltransferase: pgsA (GWR55_10780).
CDP-diacylglycerol + Phosphatidylglycerol <=> Cardiolipin. Phosphatidylglycerol + CDP-diacylglycerol <=> Cardiolipin + CMP (R02030, EC 2.7.8.41). Catalysed by cardiolipin synthase (CMP-forming): GWR55_11465.
D-Glucose 6-phosphate <=> D-Glucose. ATP + D-Glucose <=> ADP + D-Glucose 6-phosphate (R00299, EC 2.7.1.2). Catalysed by glucokinase: GWR55_17400, glk.
D-Glucose 6-phosphate <=> D-Fructose 6-phosphate (R00771, EC 5.3.1.9). Catalysed by glucose-6-phosphate isomerase: pgi.
D-Glucose 6-phosphate <=> 1D-myo-Inositol 3-phosphate (R07324, EC 5.5.1.4). Catalysed by myo-inositol-1-phosphate synthase: GWR55_04115.
D-Ornithine <=> 5-Amino-2-oxopentanoic acid. D-Ornithine + H2O + Oxygen <=> 5-Amino-2-oxopentanoic acid + Ammonia + Hydrogen peroxide (R02457, EC 1.4.3.3). Catalysed by D-amino-acid oxidase: GWR55_00010.
Lactosylceramide <=> Glucosylceramide. Lactosylceramide + H2O <=> Glucosylceramide + D-Galactose (R03355, EC 3.2.1.23). Catalysed by beta-galactosidase: GWR55_05865.
Lactosylceramide sulfate <=> Gangliotriaosylceramide-II3 sulfate. Gangliotriaosylceramide-II3 sulfate + H2O <=> Lactosylceramide sulfate + N-Acetyl-D-galactosamine (R12963, EC 3.2.1.52). Catalysed by hexosaminidase: GWR55_03140, GWR55_06395, GWR55_15135.
Glutathione <=> Cys-Gly. Glutathione + H2O <=> Cys-Gly + L-Glutamate (R00494, EC 3.4.19.13). Catalysed by gamma-glutamyltranspeptidase / glutathione hydrolase: ggt (GWR55_15145).
Cys-Gly <=> Glycine + L-Cysteine. Cys-Gly + H2O <=> L-Cysteine + Glycine (R00899, EC 3.4.11.1). Catalysed by leucyl aminopeptidase: GWR55_05505.
Glutathione <=> (5-L-Glutamyl)-L-amino acid. Glutathione + L-Amino acid <=> Cys-Gly + (5-L-Glutamyl)-L-amino acid (R01262, EC 2.3.2.2). Catalysed by gamma-glutamyltranspeptidase / glutathione hydrolase: ggt.
R-S-Glutathione <=> R-S-Cysteinylglycine. R-S-Glutathione + H2O <=> R-S-Cysteinylglycine + L-Glutamate (R03916, EC 2.3.2.2). Catalysed by gamma-glutamyltranspeptidase / glutathione hydrolase: ggt.
R-S-Cysteinylglycine <=> S-Substituted L-cysteine. R-S-Cysteinylglycine + H2O <=> S-Substituted L-cysteine + Glycine (R04951, EC 3.4.11.1). Catalysed by leucyl aminopeptidase: GWR55_05505.
Glutathione disulfide <=> Glutathione. Hydrogen peroxide + 2 Glutathione <=> Glutathione disulfide + 2 H2O (R00274, EC 1.11.1.9). Catalysed by glutathione peroxidase: GWR55_09220.
L-Fuculose 1-phosphate <=> Glycerone phosphate. L-Fuculose 1-phosphate <=> Glycerone phosphate + (S)-Lactaldehyde (R02262, EC 4.1.2.17). Catalysed by L-fuculose-phosphate aldolase: GWR55_10980.
L-Fucose <=> L-Fucono-1,5-lactone. L-Fucose + NAD+ <=> L-Fucono-1,5-lactone + NADH + H+ (R08926, EC 1.1.1.122). Catalysed by D-threo-aldose 1-dehydrogenase: GWR55_17625.
L-Fucono-1,5-lactone <=> L-Fuconate. L-Fucono-1,5-lactone + H2O <=> L-Fuconate (R10689, EC 3.1.1.120). Catalysed by L-fucono-1,5-lactonase: GWR55_09280.
Nitroalkane <=> Nitrite. Ethylnitronate + Oxygen + Reduced FMN <=> Acetaldehyde + Nitrite + FMN + H2O (R00025, EC 1.13.12.16). Catalysed by nitronate monooxygenase: GWR55_08760.
(R)-Malate <=> Pyruvate. (R)-Malate + NAD+ <=> Pyruvate + CO2 + NADH + H+ (R00215, EC 1.1.1.83). Catalysed by tartrate dehydrogenase/decarboxylase / D-malate dehydrogenase: GWR55_06430.
4-Hydroxy-2-oxoglutarate <=> Glyoxylate. 4-Hydroxy-2-oxoglutarate <=> Pyruvate + Glyoxylate (R00470, EC 4.1.3.16, 4.1.3.42). Catalysed by 2-dehydro-3-deoxyphosphogluconate aldolase / (4S)-4-hydroxy-2-oxoglutarate aldolase: eda; 4-hydroxy-2-oxoglutarate aldolase: GWR55_03525.
L-Asparagine <=> L-Aspartate. ATP + L-Aspartate + L-Glutamine + H2O <=> AMP + Diphosphate + L-Asparagine + L-Glutamate (R00578, EC 6.3.5.4). Catalysed by asparagine synthase (glutamine-hydrolysing): asnB (GWR55_13025).
ITP <=> IMP. ITP + H2O <=> IMP + Diphosphate (R00720, EC 3.6.1.66). Catalysed by XTP/dITP diphosphohydrolase: GWR55_05955; nucleoside triphosphate diphosphatase: mazG.
ITP <=> IDP. ATP + IDP <=> ADP + ITP (R00722, EC 2.7.4.6). Catalysed by nucleoside-diphosphate kinase: ndk.
Ethanol <=> Acetaldehyde. Ethanol + NADP+ <=> Acetaldehyde + NADPH + H+ (R00746, EC 1.1.1.2). Catalysed by alcohol/geraniol dehydrogenase (NADP+): GWR55_03800; alcohol dehydrogenase (NADP+): GWR55_10845.
Ethanol <=> Acetaldehyde. Ethanol + NAD+ <=> Acetaldehyde + NADH + H+ (R00754, EC 1.1.1.1). Catalysed by alcohol dehydrogenase, propanol-preferring: GWR55_12600; alcohol / (R,R)-butanediol / aldehyde dehydrogenase: GWR55_03890.
D-Sorbitol <=> D-Fructose. D-Sorbitol + NAD+ <=> D-Fructose + NADH + H+ (R00875, EC 1.1.1.14). Catalysed by L-iditol 2-dehydrogenase: GWR55_04275, GWR55_04440, GWR55_08010.
D-Ribose <=> D-Ribose 5-phosphate. ATP + D-Ribose <=> ADP + D-Ribose 5-phosphate (R01051, EC 2.7.1.15). Catalysed by ribokinase: rbsK (GWR55_15820).
ADP-ribose <=> D-Ribose 5-phosphate. ADP-ribose + H2O <=> AMP + D-Ribose 5-phosphate (R01054, EC 3.6.1.13, 3.6.1.-). Catalysed by ADP-ribose diphosphatase: GWR55_00375.
Acyl-[acyl-carrier protein] <=> trans-2,3-Dehydroacyl-[acyl-carrier protein]. Acyl-[acyl-carrier protein] + NADP+ <=> trans-2,3-Dehydroacyl-[acyl-carrier protein] + NADPH + H+ (R01404, EC 1.3.1.10). Catalysed by enoyl-[acyl-carrier protein] reductase I: GWR55_00400.
1,4-beta-D-Xylan <=> D-Xylose. D-Xylose + 1,4-beta-D-Xylan <=> 1,4-beta-D-Xylan + H2O (R01433, EC 3.2.1.37). Catalysed by xylan 1,4-beta-xylosidase: GWR55_02165, GWR55_16055, GWR55_16100.
D-Xylose <=> D-Xylonolactone. D-Xylose + NAD+ <=> D-Xylonolactone + NADH + H+ (R01429, EC 1.1.1.175). Catalysed by D-xylose 1-dehydrogenase: GWR55_05485.
D-Xylonate <=> 2-Dehydro-3-deoxy-D-xylonate. D-Xylonate <=> 2-Dehydro-3-deoxy-D-xylonate + H2O (R02429, EC 4.2.1.82). Catalysed by xylonate dehydratase: GWR55_11395.
2-Dehydro-3-deoxy-D-xylonate <=> 2,5-Dioxopentanoate. 2-Dehydro-3-deoxy-D-xylonate <=> 2,5-Dioxopentanoate + H2O (R09186, EC 4.2.1.141). Catalysed by 2-dehydro-3-deoxy-D-arabinonate dehydratase: GWR55_11400.
D-Xylose <=> Xylitol. Xylitol + Oxygen <=> D-Xylose + Hydrogen peroxide (R07152, EC 1.1.3.41). Catalysed by alditol oxidase: GWR55_02480.
Cob(I)alamin <=> Cobamide coenzyme. ATP + Cob(I)alamin <=> Triphosphate + Cobamide coenzyme (R01492, EC 2.5.1.17). Catalysed by cob(I)alamin adenosyltransferase: cobO.
Pyridoxal <=> Pyridoxine. Pyridoxine + NADP+ <=> Pyridoxal + NADPH + H+ (R01708, EC 1.1.1.65). Catalysed by pyridoxine 4-dehydrogenase: GWR55_17120.
Pyridoxal <=> Pyridoxamine. Pyridoxamine + H2O + Oxygen <=> Pyridoxal + Ammonia + Hydrogen peroxide (R01710, EC 1.4.3.5). Catalysed by pyridoxamine 5'-phosphate oxidase: pdxH.
Pyridoxal <=> Pyridoxine. Pyridoxine + Oxygen <=> Pyridoxal + Hydrogen peroxide (R01711, EC 1.4.3.5). Catalysed by pyridoxamine 5'-phosphate oxidase: pdxH.
(R)-S-Lactoylglutathione <=> (R)-Lactate. (R)-S-Lactoylglutathione + H2O <=> Glutathione + (R)-Lactate (R01736, EC 3.1.2.6). Catalysed by hydroxyacylglutathione hydrolase: GWR55_05080.
Mannitol <=> D-Mannitol 1-phosphate. D-Mannitol 1-phosphate + H2O <=> Mannitol + Orthophosphate (R02167, EC 3.1.3.22). Catalysed by mannitol-1-/sugar-/sorbitol-6-phosphatase: GWR55_10200.
Nicotinamide-beta-riboside <=> Nicotinamide. Nicotinamide-beta-riboside + Orthophosphate <=> Nicotinamide + alpha-D-Ribose 1-phosphate (R02294, EC 2.4.2.1). Catalysed by purine-nucleoside phosphorylase: GWR55_06750.
Nicotinamide D-ribonucleotide <=> NAD+. NAD+ + H2O <=> AMP + Nicotinamide D-ribonucleotide (R00103, EC 3.6.1.9). Catalysed by nucleoside triphosphate diphosphatase: mazG.
Nicotinamide D-ribonucleotide <=> NAD+. ATP + Nicotinamide D-ribonucleotide <=> Diphosphate + NAD+ (R00137, EC 2.7.7.18). Catalysed by nicotinate-nucleotide adenylyltransferase: nadD.
L-Rhamnose <=> L-Rhamnulose (R02437, EC 5.3.1.14). Catalysed by L-rhamnose isomerase / sugar isomerase: GWR55_01165.
L-Rhamnulose <=> L-Rhamnulose 1-phosphate. ATP + L-Rhamnulose <=> ADP + L-Rhamnulose 1-phosphate (R03014, EC 2.7.1.5). Catalysed by rhamnulokinase: GWR55_01180.
L-Rhamnonate <=> 2-Dehydro-3-deoxy-L-rhamnonate. L-Rhamnonate <=> 2-Dehydro-3-deoxy-L-rhamnonate + H2O (R03774, EC 4.2.1.90). Catalysed by L-rhamnonate dehydratase: GWR55_11325.
2-Dehydro-3-deoxy-L-rhamnonate <=> 2,4-Diketo-3-deoxy-L-fuconate. 2-Dehydro-3-deoxy-L-rhamnonate + NAD+ <=> 2,4-Diketo-3-deoxy-L-fuconate + NADH + H+ (R11339, EC 1.1.1.401). Catalysed by 2-dehydro-3-deoxy-L-rhamnonate dehydrogenase (NAD+): GWR55_16765.
Deoxycytidine <=> Deoxyuridine. Deoxycytidine + H2O <=> Deoxyuridine + Ammonia (R02485, EC 3.5.4.5). Catalysed by cytidine deaminase: GWR55_06710.
Deoxyuridine <=> dUMP. ATP + Deoxyuridine <=> ADP + dUMP (R02099, EC 2.7.1.21). Catalysed by thymidine kinase: GWR55_11085.
Deoxyuridine <=> Uracil. Deoxyuridine + Orthophosphate <=> Uracil + 2-Deoxy-D-ribose 1-phosphate (R02484, EC 2.4.2.4, 2.4.2.1). Catalysed by thymidine phosphorylase: GWR55_06715; purine-nucleoside phosphorylase: GWR55_06750.
beta-D-Fructose 6-phosphate <=> alpha-D-Glucose 6-phosphate. alpha-D-Glucose 6-phosphate <=> beta-D-Fructose 6-phosphate (R02740, EC 5.3.1.9). Catalysed by glucose-6-phosphate isomerase: pgi.
2-Deoxy-D-ribose 5-phosphate <=> D-Glyceraldehyde 3-phosphate. 2-Deoxy-D-ribose 5-phosphate <=> D-Glyceraldehyde 3-phosphate + Acetaldehyde (R01066, EC 4.1.2.4). Catalysed by deoxyribose-phosphate aldolase: deoC (GWR55_07880).
2-Deoxy-D-ribose 5-phosphate <=> Deoxyribose. 2-Deoxy-D-ribose 5-phosphate + ADP <=> Deoxyribose + ATP (R02750, EC 2.7.1.15). Catalysed by ribokinase: rbsK.
3-Oxoacyl-[acyl-carrier protein] <=> (3R)-3-Hydroxyacyl-[acyl-carrier protein]. (3R)-3-Hydroxyacyl-[acyl-carrier protein] + NADP+ <=> 3-Oxoacyl-[acyl-carrier protein] + NADPH + H+ (R02767, EC 1.1.1.100). Catalysed by 3-oxoacyl-[acyl-carrier protein] reductase: GWR55_09160, fabG, GWR55_11385, GWR55_11720, GWR55_12710.
(3R)-3-Hydroxyacyl-[acyl-carrier protein] <=> trans-2,3-Dehydroacyl-[acyl-carrier protein]. (3R)-3-Hydroxyacyl-[acyl-carrier protein] <=> trans-2,3-Dehydroacyl-[acyl-carrier protein] + H2O (R10208, EC 4.2.1.59). Catalysed by 3-hydroxyacyl-[acyl-carrier-protein] dehydratase: fabZ.
UDP-N-acetylmuramoyl-L-alanine <=> UDP-N-acetylmuramoyl-L-alanyl-D-glutamate. ATP + UDP-N-acetylmuramoyl-L-alanine + D-Glutamate <=> ADP + Orthophosphate + UDP-N-acetylmuramoyl-L-alanyl-D-glutamate (R02783, EC 6.3.2.9). Catalysed by UDP-N-acetylmuramoylalanine--D-glutamate ligase: murD (GWR55_08785).
UDP-N-acetylmuramoyl-L-alanyl-gamma-D-glutamyl-L-lysine <=> UDPMurNAc(oyl-L-Ala-D-gamma-Glu-L-Lys-D-Ala-D-Ala). ATP + UDP-N-acetylmuramoyl-L-alanyl-gamma-D-glutamyl-L-lysine + D-Alanyl-D-alanine <=> ADP + Orthophosphate + UDPMurNAc(oyl-L-Ala-D-gamma-Glu-L-Lys-D-Ala-D-Ala) (R04573, EC 6.3.2.10). Catalysed by UDP-N-acetylmuramoyl-tripeptide--D-alanyl-D-alanine ligase: murF.
UDPMurNAc(oyl-L-Ala-D-gamma-Glu-L-Lys-D-Ala-D-Ala) <=> MurAc(oyl-L-Ala-D-gamma-Glu-L-Lys-D-Ala-D-Ala)-diphospho-undecaprenol. UDPMurNAc(oyl-L-Ala-D-gamma-Glu-L-Lys-D-Ala-D-Ala) + di-trans,poly-cis-Undecaprenyl phosphate <=> UMP + MurAc(oyl-L-Ala-D-gamma-Glu-L-Lys-D-Ala-D-Ala)-diphospho-undecaprenol (R05629, EC 2.7.8.13). Catalysed by phospho-N-acetylmuramoyl-pentapeptide-transferase: GWR55_08790.
MurAc(oyl-L-Ala-D-gamma-Glu-L-Lys-D-Ala-D-Ala)-diphospho-undecaprenol <=> Undecaprenyl-diphospho-N-acetylmuramoyl-(N-acetylglucosamine)-L-alanyl-gamma-D-glutamyl-L-lysyl-D-alanyl-D-alanine. MurAc(oyl-L-Ala-D-gamma-Glu-L-Lys-D-Ala-D-Ala)-diphospho-undecaprenol + UDP-N-acetyl-alpha-D-glucosamine <=> Undecaprenyl-diphospho-N-acetylmuramoyl-(N-acetylglucosamine)-L-alanyl-gamma-D-glutamyl-L-lysyl-D-alanyl-D-alanine + UDP (R05662, EC 2.4.1.227). Catalysed by UDP-N-acetylglucosamine--N-acetylmuramyl-(pentapeptide) pyrophosphoryl-undecaprenol N-acetylglucosamine transferase: murG.
XTP <=> Xanthosine 5'-phosphate. XTP + H2O <=> Xanthosine 5'-phosphate + Diphosphate (R02720, EC 3.6.1.66). Catalysed by XTP/dITP diphosphohydrolase: GWR55_05955.
Pantetheine <=> Pantetheine 4'-phosphate. ATP + Pantetheine <=> ADP + Pantetheine 4'-phosphate (R02971, EC 2.7.1.33). Catalysed by type I pantothenate kinase: GWR55_07160.
UDP-N-acetylmuramoyl-L-alanine <=> UDP-N-acetylmuramate. ATP + UDP-N-acetylmuramate + L-Alanine <=> ADP + Orthophosphate + UDP-N-acetylmuramoyl-L-alanine (R03193, EC 6.3.2.8). Catalysed by UDP-N-acetylmuramate--alanine ligase: GWR55_08745.
2',3'-Cyclic AMP <=> 3'-AMP. 2',3'-Cyclic AMP + H2O <=> 3'-AMP (R03537, EC 3.1.4.16). Catalysed by 2',3'-cyclic-nucleotide 2'-phosphodiesterase: GWR55_07480.
2',3'-Cyclic UMP <=> 3'-UMP. 2',3'-Cyclic UMP + H2O <=> 3'-UMP (R03538, EC 3.1.4.16). Catalysed by 2',3'-cyclic-nucleotide 2'-phosphodiesterase: GWR55_07480.
Carbamate <=> Carbamoyl phosphate. ATP + Carbamate <=> ADP + Carbamoyl phosphate (R01395, EC 6.3.5.5). Catalysed by carbamoyl-phosphate synthase large subunit: carB; carbamoyl-phosphate synthase small subunit: carA.
Selenophosphoric acid <=> L-Selenocysteinyl-tRNA(Sec). L-Seryl-tRNA(Sec) + Selenophosphoric acid <=> L-Selenocysteinyl-tRNA(Sec) + Orthophosphate (R08219, EC 2.9.1.1). Catalysed by L-seryl-tRNA(Ser) seleniumtransferase: GWR55_03260, GWR55_13515, GWR55_16685.
2-Dehydro-3-deoxy-L-fuconate <=> L-Fuconate. L-Fuconate <=> 2-Dehydro-3-deoxy-L-fuconate + H2O (R03688, EC 4.2.1.68). Catalysed by L-fuconate dehydratase: GWR55_03425.
Glutaminyl-tRNA <=> L-Glutamyl-tRNA(Gln). Glutaminyl-tRNA + L-Glutamate + Orthophosphate + ADP <=> L-Glutamyl-tRNA(Gln) + L-Glutamine + ATP + H2O (R03905, EC 6.3.5.7). Catalysed by aspartyl-tRNA(Asn)/glutamyl-tRNA(Gln) amidotransferase subunit A: gatA (GWR55_15520); aspartyl-tRNA(Asn)/glutamyl-tRNA(Gln) amidotransferase subunit B: gatB (GWR55_14820); aspartyl-tRNA(Asn)/glutamyl-tRNA(Gln) amidotransferase subunit C: gatC (GWR55_15515).
2',3'-Cyclic CMP <=> 3'-CMP. 2',3'-Cyclic CMP + H2O <=> 3'-CMP (R03929, EC 3.1.4.16). Catalysed by 2',3'-cyclic-nucleotide 2'-phosphodiesterase: GWR55_07480.
Globoside <=> alpha-D-Galactosyl-(1->4)-beta-D-galactosyl-(1->4)-beta-D-glucosyl-(1<->1)-ceramide. alpha-D-Galactosyl-(1->4)-beta-D-galactosyl-(1->4)-beta-D-glucosyl-(1<->1)-ceramide + N-Acetyl-D-galactosamine <=> Globoside + H2O (R04184, EC 3.2.1.52). Catalysed by hexosaminidase: GWR55_03140, GWR55_06395, GWR55_15135.
alpha-D-Galactosyl-(1->4)-beta-D-galactosyl-(1->4)-beta-D-glucosyl-(1<->1)-ceramide <=> Lactosylceramide. alpha-D-Galactosyl-(1->4)-beta-D-galactosyl-(1->4)-beta-D-glucosyl-(1<->1)-ceramide + H2O <=> D-Galactose + Lactosylceramide (R03618, EC 3.2.1.22). Catalysed by alpha-galactosidase: GWR55_06070, GWR55_13015.
O-1-Alk-1-enyl-2-acyl-sn-glycero-3-phosphoethanolamine <=> 1-Alkenyl-2-acylglycerol. O-1-Alk-1-enyl-2-acyl-sn-glycero-3-phosphoethanolamine + H2O <=> 1-Alkenyl-2-acylglycerol + Ethanolamine phosphate (R07381, EC 3.1.4.3). Catalysed by phospholipase C: GWR55_04620, GWR55_06345, GWR55_12435, GWR55_13730.
N-Acetyl-D-galactosaminyl-(N-acetylneuraminyl)-D-galactosyl-D-glucosylceramide <=> GM3. N-Acetyl-D-galactosaminyl-(N-acetylneuraminyl)-D-galactosyl-D-glucosylceramide + H2O <=> GM3 + N-Acetyl-D-galactosamine (R04586, EC 3.2.1.52). Catalysed by hexosaminidase: GWR55_03140, GWR55_06395, GWR55_15135.
GM3 <=> Lactosylceramide. Lactosylceramide + N-Acetylneuraminate <=> GM3 + H2O (R03491, EC 3.2.1.18). Catalysed by sialidase-1: GWR55_18095.
5-Hydroxykynurenamine <=> 5-Hydroxykynurenine. 5-Hydroxykynurenamine + CO2 <=> 5-Hydroxykynurenine (R04909, EC 4.1.1.28). Catalysed by aromatic-L-amino-acid/L-tryptophan decarboxylase: GWR55_08990.
Se-Methyl-L-selenocysteine <=> Methaneselenol. Se-Methyl-L-selenocysteine + H2O <=> Pyruvate + Ammonia + Methaneselenol (R09366, EC 4.4.1.1). Catalysed by cystathionine gamma-lyase: GWR55_00065.
Selenohomocysteine <=> L-Selenomethionine. Selenohomocysteine + 5-Methyltetrahydropteroyltri-L-glutamate <=> L-Selenomethionine + Tetrahydropteroyltri-L-glutamate (R09365, EC 2.1.1.13, 2.1.1.14). Catalysed by 5-methyltetrahydrofolate--homocysteine methyltransferase: GWR55_03705, metH; 5-methyltetrahydropteroyltriglutamate--homocysteine methyltransferase: metE; methionine synthase / methylenetetrahydrofolate reductase (NADH): GWR55_01995.
L-Selenomethionine <=> Methaneselenol. L-Selenomethionine + H2O <=> Methaneselenol + Ammonia + 2-Oxobutanoate (R04770, EC 4.4.1.1). Catalysed by cystathionine gamma-lyase: GWR55_00065.
L-Selenomethionine <=> Selenomethionyl-tRNA(Met). ATP + L-Selenomethionine + tRNA(Met) <=> AMP + Diphosphate + Selenomethionyl-tRNA(Met) (R04773, EC 6.1.1.10). Catalysed by methionyl-tRNA synthetase: metG (GWR55_02065).
D-Urobilinogen <=> Bilirubin beta-diglucuronide. Bilirubin beta-diglucuronide + 2 H2O + 3 Reduced acceptor <=> D-Urobilinogen + 2 D-Glucuronate + 3 Acceptor (R04979, EC 3.2.1.31). Catalysed by beta-glucuronidase: GWR55_10220.
GA2 <=> Lactosylceramide. GA2 + H2O <=> Lactosylceramide + N-Acetyl-D-galactosamine (R03492, EC 3.2.1.52). Catalysed by hexosaminidase: GWR55_03140, GWR55_06395, GWR55_15135.
2',3'-Cyclic GMP <=> Guanosine 3'-phosphate. 2',3'-Cyclic GMP + H2O <=> Guanosine 3'-phosphate (R05135, EC 3.1.4.16). Catalysed by 2',3'-cyclic-nucleotide 2'-phosphodiesterase: GWR55_07480.
Ethanol <=> Acetaldehyde. Ethanol + 2 Ferricytochrome c <=> 2 Ferrocytochrome c + Acetaldehyde + 2 H+ (R05198, EC 1.1.2.8). Catalysed by alcohol dehydrogenase (cytochrome c): GWR55_16325, GWR55_18760.
trans-3-Chloroallyl aldehyde <=> trans-3-Chloro-2-propene-1-ol. trans-3-Chloro-2-propene-1-ol + NAD+ <=> trans-3-Chloroallyl aldehyde + NADH + H+ (R05233, EC 1.1.1.1). Catalysed by alcohol dehydrogenase, propanol-preferring: GWR55_12600.
cis-3-Chloroallyl aldehyde <=> cis-3-Chloro-2-propene-1-ol. cis-3-Chloro-2-propene-1-ol + NAD+ <=> cis-3-Chloroallyl aldehyde + NADH + H+ (R05234, EC 1.1.1.1). Catalysed by alcohol dehydrogenase, propanol-preferring: GWR55_12600.
Chloroacetaldehyde <=> 2-Chloroethanol. 2-Chloroethanol + 2 Ferricytochrome c <=> Chloroacetaldehyde + 2 Ferrocytochrome c + 2 H+ (R05285, EC 1.1.2.8). Catalysed by alcohol dehydrogenase (cytochrome c): GWR55_16325, GWR55_18760.
cis-2-Chloro-4-carboxymethylenebut-2-en-1,4-olide <=> 2-Chloromaleylacetate. cis-2-Chloro-4-carboxymethylenebut-2-en-1,4-olide + H2O <=> 2-Chloromaleylacetate (R05511, EC 3.1.1.45). Catalysed by carboxymethylenebutenolidase: GWR55_11835.
D-Galactarate <=> 5-Dehydro-4-deoxy-D-glucarate. D-Galactarate <=> 5-Dehydro-4-deoxy-D-glucarate + H2O (R05608, EC 4.2.1.42). Catalysed by galactarate dehydratase: garD (GWR55_00845).
L-Allothreonine <=> Glycine. L-Allothreonine <=> Glycine + Acetaldehyde (R06171, EC 4.1.2.48). Catalysed by threonine aldolase: ltaE.
(R,R)-Tartaric acid <=> 2-Hydroxy-3-oxosuccinate. (R,R)-Tartaric acid + NAD+ <=> 2-Hydroxy-3-oxosuccinate + NADH + H+ (R06180, EC 1.1.1.93). Catalysed by tartrate dehydrogenase/decarboxylase / D-malate dehydrogenase: GWR55_06430.
4-Fluoromuconolactone <=> 2-Maleylacetate. 4-Fluoromuconolactone + H2O <=> 2-Maleylacetate + Hydrofluoric acid (R08121, EC 3.1.1.45). Catalysed by carboxymethylenebutenolidase: GWR55_11835.
Linamarin <=> Acetone cyanohydrin. Linamarin + H2O <=> Acetone cyanohydrin + beta-D-Glucose (R10040, EC 3.2.1.21). Catalysed by beta-glucosidase: GWR55_02190, GWR55_10435, GWR55_11315, bglX; beta-glucosidase: GWR55_09055.
L-Allothreonine <=> L-2-Amino-3-oxobutanoic acid. L-Allothreonine + NADP+ <=> L-2-Amino-3-oxobutanoic acid + NADPH + H+ (R10851, EC 1.1.1.381). Catalysed by 3-hydroxy acid dehydrogenase / malonic semialdehyde reductase: GWR55_10735.
(S)-2-Aminobutanoate <=> 2-Oxobutanoate. (S)-2-Aminobutanoate + 2-Oxoglutarate <=> 2-Oxobutanoate + L-Glutamate (R10991, EC 2.6.1.42). Catalysed by branched-chain amino acid aminotransferase: GWR55_11160.
Acyl-[acyl-carrier protein] <=> Acyl phosphate. Acyl-[acyl-carrier protein] + Orthophosphate <=> Acyl phosphate + Acyl-carrier protein (R12240, EC 2.3.1.274). Catalysed by phosphate acyltransferase: plsX (GWR55_17315).
Daidzin <=> Daidzein. Daidzin + H2O <=> Daidzein + beta-D-Glucose (R13051, EC 3.2.1.21). Catalysed by beta-glucosidase: GWR55_02190, GWR55_10435, GWR55_11315, bglX; beta-glucosidase: GWR55_09055.
Acyl-[acyl-carrier protein] + Malonyl-[acyl-carrier protein] <=> 3-Oxoacyl-[acyl-carrier protein] + CO2 + Acyl-carrier protein (R02768, EC 2.3.1.179). Catalysed by 3-oxoacyl-[acyl-carrier-protein] synthase II: fabF.

Other genes on the map:
GWR55_03065: c-type cytochrome [K00406]
GWR55_06185: c-type cytochrome [K00406]
GWR55_07090: c-type cytochrome [K00406]
GWR55_07595: c-type cytochrome [K00406]
GWR55_18750: c-type cytochrome [K00406]
atpB (GWR55_07455): F0F1 ATP synthase subunit [K02108]
GWR55_00475: F0F1 ATP synthase subunit alpha [K02111; EC 7.1.2.2, 7.2.2.1]
atpD (GWR55_00485): F0F1 ATP synthase subunit beta [K02112; EC 7.1.2.2, 7.2.2.1]
atpH (GWR55_00470): ATP synthase F1 subunit delta [K02113]
atpC (GWR55_00490): ATP synthase F1 subunit epsilon [K02114]
GWR55_00480: F0F1 ATP synthase subunit gamma [K02115]
ctaD (GWR55_01755): cytochrome c oxidase subunit I [K02274; EC 7.1.1.9]
GWR55_13550: cytochrome c oxidase subunit I [K02274; EC 7.1.1.9]
GWR55_08395: cytochrome c oxidase subunit II [K02275; EC 7.1.1.9]
coxB (GWR55_13555): cytochrome c oxidase subunit II [K02275; EC 7.1.1.9]
GWR55_05395: heme-copper oxidase subunit III [K02276; EC 7.1.1.9]
GWR55_13545: cytochrome c oxidase subunit 3 family protein [K02276; EC 7.1.1.9]
GWR55_13540: oxidase [K02277; EC 7.1.1.9]
GWR55_13650: glucosamine-6-phosphate deaminase [K02564; EC 3.5.99.6]
GWR55_18355: glycosyl transferase [K02841; EC 2.4.99.23]
GWR55_05130: glycosyltransferase family 9 protein [K02849; EC 2.4.99.25]
mtgA (GWR55_16720): monofunctional biosynthetic peptidoglycan transglycosylase [K03814; EC 2.4.99.28]
GWR55_00720: NAD(P)/FAD-dependent oxidoreductase [K03885; EC 1.6.5.9]
GWR55_11430: NAD(P)/FAD-dependent oxidoreductase [K03885; EC 1.6.5.9]
GWR55_16265: FAD-dependent oxidoreductase [K03885; EC 1.6.5.9]
GWR55_06680: penicillin-binding protein [K05365; EC 2.4.99.28, 3.4.16.4]
GWR55_17655: PBP1A family penicillin-binding protein [K05366; EC 2.4.99.28, 3.4.16.4]
GWR55_08725: penicillin-binding protein [K05515; EC 3.4.16.4]
mrdA (GWR55_10460): penicillin-binding protein 2 [K05515; EC 3.4.16.4]
dacB (GWR55_14715): D-alanyl-D-alanine carboxypeptidase/D-alanyl-D-alanine-endopeptidase [K07259; EC 3.4.16.4, 3.4.21.-]
GWR55_01785: cytochrome c [K08906]
GWR55_03415: L-rhamnose mutarotase [K29028; EC 5.1.3.29]

Name of this pathway: Metabolic pathways - Edaphobacter sp. 12200R-103
KEGG pathway eda01100

Modules complete in this genome:
Valine/isoleucine biosynthesis, pyruvate => valine / 2-oxobutanoate => isoleucine (M00019)
Shikimate pathway, phosphoenolpyruvate + erythrose-4P => chorismate (M00022)
Ornithine biosynthesis, glutamate => ornithine (M00028)
De novo purine biosynthesis, PRPP + glutamine => IMP (M00048)
Adenine ribonucleotide biosynthesis, IMP => ADP,ATP (M00049)
Guanine ribonucleotide biosynthesis, IMP => GDP,GTP (M00050)
Pyrimidine ribonucleotide biosynthesis, UMP => UDP/UTP,CDP/CTP (M00052)
Deoxyribonucleotide biosynthesis, ADP/GDP/CDP/UDP => dATP/dGTP/dCTP/dUTP (M00053)
beta-Oxidation, acyl-CoA synthesis (M00086)
CMP-KDO biosynthesis, ribulose-5P => CMP-KDO (M00063)
ADP-LDmanHep biosynthesis, sedoheptulose-7P => ADP-LDmanHep (M00064)
Formaldehyde assimilation, ribulose monophosphate pathway (M00345)
NADH:quinone oxidoreductase, prokaryotes (M00144)
Citrate cycle, first carbon oxidation, oxaloacetate => 2-oxoglutarate (M00010)
Glycolysis, core module involving three-carbon compounds (M00002)
Gluconeogenesis, oxaloacetate => fructose-6P (M00003)
Pentose phosphate pathway (Pentose phosphate cycle) (M00004)
PRPP biosynthesis, ribose-5P => PRPP (M00005)
Pentose phosphate pathway, oxidative phase, glucose-6P => ribulose-5P (M00006)
Glycolysis (Embden-Meyerhof pathway), glucose => pyruvate (M00001)
NAD biosynthesis, aspartate => quinolinate => NAD (M00115)
Pentose phosphate pathway, non-oxidative phase, fructose-6P => ribose-5P (M00007)
Threonine biosynthesis, aspartate => homoserine => threonine (M00018)
Coenzyme A biosynthesis, pantothenate => CoA (M00120)
Cytochrome c oxidase, prokaryotes (M00155)
UDP-Glc biosynthesis, Glc => UDP-Glc (M00549)
Galactonate degradation, De Ley-Doudoroff pathway, galactonate => glycerate-3P (M00552)
Glycine cleavage system (M00621)
Galactose degradation, Leloir pathway, galactose => alpha-D-glucose-1P (M00632)
UDP-Gal biosynthesis, Gal => UDP-Gal (M00554)
Isoleucine biosynthesis, threonine => 2-oxobutanoate => isoleucine (M00570)
F-type ATPase, prokaryotes and chloroplasts (M00157)
Pentose phosphate pathway, archaea, fructose-6P => ribose-5P (M00580)
Leucine biosynthesis, 2-oxoisovalerate => 2-oxoisocaproate (M00432)
Fatty acid biosynthesis, initiation (M00082)
Fatty acid biosynthesis, elongation (M00083)
CAM (Crassulacean acid metabolism), dark (M00168)
Pyruvate oxidation, pyruvate => acetyl-CoA (M00307)
Phosphatidylethanolamine (PE) biosynthesis, PA => PS => PE (M00093)
Arginine biosynthesis, ornithine => arginine (M00844)
dTDP-L-Rha biosynthesis, Glc-1P => dTDP-L-Rha (M00793)
Glycogen biosynthesis, glucose-1P => glycogen/starch (M00854)
Lipoic acid biosynthesis, plants and bacteria, octanoyl-ACP => dihydrolipoyl-E2/H (M00881)
Proline degradation, proline => glutamate (M00970)
Proline metabolism (M00972)
UDP-GlcNAc biosynthesis, prokaryotes, Fru-6P => UDP-GlcNAc (M00909)
Pyridoxal phosphate biosynthesis, R5P + glyceraldehyde-3P + glutamine => pyridoxal-P (M00916)
UDP-MurNAc biosynthesis, Fru-6P => UDP-MurNAc (M00995)
GDP-L-Fuc biosynthesis, GDP-Man => GDP-L-Fuc (M01016)
PreQ1 biosynthesis, GTP => 7-Aminomethyl-7-deazaguanine (M00988)
Ornithine-ammonia cycle (M00978)
